Cardiolipin Biosynthesis CL(16:1(9Z)/18:4(6Z,9Z,12Z,15Z)/20:3(11Z,14Z,17Z)/22:5(7Z,10Z,13Z,16Z,19Z)) (SMP0641387)

Organism: Rattus norvegicus
Category: Metabolite Pathway / Metabolic

Summary:
Cardiolipin (CL) is an important component of the inner mitochondrial membrane where it constitutes about 20% of the total lipid composition. It is essential for the optimal function of numerous enzymes that are involved in mitochondrial energy metabolism (Wikipedia). Cardiolipin biosynthesis occurs mainly in the mitochondria, but there also exists an alternative synthesis route for CDP-diacylglycerol that takes place in the endoplasmic reticulum. This second route may supplement this pathway. All membrane-localized enzymes are coloured dark green in the image. First, dihydroxyacetone phosphate (or glycerone phosphate) from glycolysis is used by the cytosolic enzyme glycerol-3-phosphate dehydrogenase [NAD(+)] to synthesize sn-glycerol 3-phosphate. Second, the mitochondrial outer membrane enzyme glycerol-3-phosphate acyltransferase esterifies an acyl-group to the sn-1 position of sn-glycerol 3-phosphate to form 1-acyl-sn-glycerol 3-phosphate (lysophosphatidic acid or LPA). Third, the enzyme 1-acyl-sn-glycerol-3-phosphate acyltransferase converts LPA into phosphatidic acid (PA or 1,2-diacyl-sn-glycerol 3-phosphate) by esterifying an acyl-group to the sn-2 position of the glycerol backbone. PA is then transferred to the inner mitochondrial membrane to continue cardiolipin synthesis. Fourth, magnesium-dependent phosphatidate cytidylyltransferase catalyzes the conversion of PA into CDP-diacylglycerol. Fifth, CDP-diacylglycerol--glycerol-3-phosphate 3-phosphatidyltransferase synthesizes phosphatidylglycerophosphate (PGP). Sixth, phosphatidylglycerophosphatase and protein-tyrosine phosphatase dephosphorylates PGP to form phosphatidylglycerol (PG). Last, cardiolipin synthase catalyzes the synthesis of cardiolipin by transferring a phosphatidyl group from a second CDP-diacylglycerol to PG. It requires a divalent metal cation cofactor.

References:
PMID 15057822, PMID 22673903, PMID 15489334, PMID 15632090